One subsystem of Mada106 (Talon-Jost/SynCom), a genome-scale metabolic model of an organism or community that the file does not name: 66 reactions and 14 genes.

reaction | equation | compartment | EC | gene rule | PMID
Succinyl-CoA:acetyl-CoA C-acyltransferase | CoA + 3-Oxoadipyl-CoA → Acetyl-CoA + Succinyl-CoA | cytosol | 2.3.1.9, 2.3.1.16 | gnl_DSMZ_unitig_0_quiver_consensus_1456255_1457514 or gnl_DSMZ_unitig_0_quiver_consensus_2229361_2230407 | -
acetyl-CoA:propanoyl-CoA 2-C-acetyltransferase | Acetyl-CoA + Propionyl-CoA ⇌ CoA + 2-Methylacetoacetyl-CoA | cytosol | 2.3.1.9, 2.3.1.16 | gnl_DSMZ_unitig_0_quiver_consensus_1456255_1457514 or gnl_DSMZ_unitig_0_quiver_consensus_2229361_2230407 | -
butanoyl-CoA:acetyl-CoA C-butanoyltransferase | Acetyl-CoA + Butyryl-CoA ⇌ CoA + 3-Oxohexanoyl-CoA | cytosol | 2.3.1.9, 2.3.1.16 | gnl_DSMZ_unitig_0_quiver_consensus_1456255_1457514 or gnl_DSMZ_unitig_0_quiver_consensus_2229361_2230407 | -
(S)-Hydroxyhexanoyl-CoA:NAD+ oxidoreductase | NAD + (S)-Hydroxyhexanoyl-CoA ⇌ H+ + NADH + 3-Oxohexanoyl-CoA | cytosol | 1.1.1.35 | gnl_DSMZ_unitig_0_quiver_consensus_41105_43258 | -
Octanoyl-CoA:acetyl-CoA C-acyltransferase | Acetyl-CoA + Octanoyl-CoA ⇌ CoA + 3-Oxodecanoyl-CoA | cytosol | 2.3.1.9, 2.3.1.16 | gnl_DSMZ_unitig_0_quiver_consensus_1456255_1457514 or gnl_DSMZ_unitig_0_quiver_consensus_2229361_2230407 | -
(S)-Hydroxydecanoyl-CoA:NAD+ oxidoreductase | NAD + (S)-Hydroxydecanoyl-CoA ⇌ H+ + NADH + 3-Oxodecanoyl-CoA | cytosol | 1.1.1.35 | gnl_DSMZ_unitig_0_quiver_consensus_41105_43258 | -
myristoyl-CoA:acetylCoA C-myristoyltransferase | Acetyl-CoA + Myristoyl-CoA ⇌ CoA + 3-Oxopalmitoyl-CoA | cytosol | 2.3.1.9, 2.3.1.16 | gnl_DSMZ_unitig_0_quiver_consensus_1456255_1457514 or gnl_DSMZ_unitig_0_quiver_consensus_2229361_2230407 | -
(S)-3-Hydroxyhexadecanoyl-CoA:NAD+ oxidoreductase | NAD + (S)-3-Hydroxyhexadecanoyl-CoA ⇌ H+ + NADH + 3-Oxopalmitoyl-CoA | cytosol | 1.1.1.35 | gnl_DSMZ_unitig_0_quiver_consensus_41105_43258 | -
Decanoyl-CoA:acetyl-CoA C-acyltransferase | Acetyl-CoA + Decanoyl-CoA ⇌ CoA + 3-Oxododecanoyl-CoA | cytosol | 2.3.1.9, 2.3.1.16 | gnl_DSMZ_unitig_0_quiver_consensus_1456255_1457514 or gnl_DSMZ_unitig_0_quiver_consensus_2229361_2230407 | -
(S)-3-Hydroxydodecanoyl-CoA:NAD+ oxidoreductase | NAD + (S)-3-Hydroxydodecanoyl-CoA ⇌ H+ + NADH + 3-Oxododecanoyl-CoA | cytosol | 1.1.1.35 | gnl_DSMZ_unitig_0_quiver_consensus_41105_43258 | -
Hexanoyl-CoA:acetyl-CoA C-acyltransferase | Acetyl-CoA + Hexanoyl-CoA ⇌ CoA + 3-Oxooctanoyl-CoA | cytosol | 2.3.1.9, 2.3.1.16 | gnl_DSMZ_unitig_0_quiver_consensus_1456255_1457514 or gnl_DSMZ_unitig_0_quiver_consensus_2229361_2230407 | -
(S)-Hydroxyoctanoyl-CoA:NAD+ oxidoreductase | NAD + (S)-Hydroxyoctanoyl-CoA ⇌ H+ + NADH + 3-Oxooctanoyl-CoA | cytosol | 1.1.1.35 | gnl_DSMZ_unitig_0_quiver_consensus_41105_43258 | -
rxn03796 | CoA + Benzoyl acetyl-CoA ⇌ H+ + Acetyl-CoA + Benzoyl-CoA | cytosol | 2.3.1.9, 2.3.1.16 | gnl_DSMZ_unitig_0_quiver_consensus_1456255_1457514 or gnl_DSMZ_unitig_0_quiver_consensus_2229361_2230407 | -
Acyl-CoA:acetyl-CoA C-acyltransferase | Acetyl-CoA + Acyl-CoA ⇌ CoA + 3-Oxoacyl-CoA | cytosol | 2.3.1.9, 2.3.1.16 | gnl_DSMZ_unitig_0_quiver_consensus_1456255_1457514 or gnl_DSMZ_unitig_0_quiver_consensus_2229361_2230407 | -
(3S)-3-Hydroxyacyl-CoA:NAD+ oxidoreductase | NAD + (S)-3-Hydroxyacyl-CoA ⇌ H+ + NADH + 3-Oxoacyl-CoA | cytosol | 1.1.1.35 | gnl_DSMZ_unitig_0_quiver_consensus_41105_43258 | -
Lauroyl-CoA:acetyl-CoA C-acyltransferase | Acetyl-CoA + Lauroyl-CoA ⇌ CoA + 3-Oxotetradecanoyl-CoA | cytosol | 2.3.1.9, 2.3.1.16 | gnl_DSMZ_unitig_0_quiver_consensus_1456255_1457514 or gnl_DSMZ_unitig_0_quiver_consensus_2229361_2230407 | -
(S)-3-Hydroxytetradecanoyl-CoA:NAD+ oxidoreductase | H+ + NADH + 3-Oxotetradecanoyl-CoA → NAD + (S)-3-Hydroxytetradecanoyl-CoA | cytosol | 1.1.1.35 | gnl_DSMZ_unitig_0_quiver_consensus_41105_43258 | -
(S)-3-Hydroxytetradecanoyl-CoA hydro-lyase | (S)-3-Hydroxytetradecanoyl-CoA ⇌ H2O + (2E)-Tetradecenoyl-CoA | cytosol | 4.2.1.17 | gnl_DSMZ_unitig_0_quiver_consensus_41105_43258 | -
rxn07681 | Acetyl-CoA + OPC6-CoA ⇌ CoA + 3-Oxo-OPC8-CoA | cytosol | 2.3.1.9, 2.3.1.16 | gnl_DSMZ_unitig_0_quiver_consensus_1456255_1457514 or gnl_DSMZ_unitig_0_quiver_consensus_2229361_2230407 | -
rxn07680 | NAD + 3-Hydroxy-OPC8-CoA ⇌ H+ + NADH + 3-Oxo-OPC8-CoA | cytosol | 1.1.1.35 | gnl_DSMZ_unitig_0_quiver_consensus_41105_43258 | -
rxn07685 | Acetyl-CoA + OPC4-CoA ⇌ CoA + 3-Oxo-OPC6-CoA | cytosol | 2.3.1.9, 2.3.1.16 | gnl_DSMZ_unitig_0_quiver_consensus_1456255_1457514 or gnl_DSMZ_unitig_0_quiver_consensus_2229361_2230407 | -
rxn07684 | NAD + 3-Hydroxy-OPC6-CoA ⇌ H+ + NADH + 3-Oxo-OPC6-CoA | cytosol | 1.1.1.35 | gnl_DSMZ_unitig_0_quiver_consensus_41105_43258 | -
rxn07689 | Acetyl-CoA + (+)-7-Isojasmonic acid CoA ⇌ CoA + 3-Oxo-OPC4-CoA | cytosol | 2.3.1.9, 2.3.1.16 | gnl_DSMZ_unitig_0_quiver_consensus_1456255_1457514 or gnl_DSMZ_unitig_0_quiver_consensus_2229361_2230407 | -
rxn07688 | NAD + 3-Hydroxy-OPC4-CoA ⇌ H+ + NADH + 3-Oxo-OPC4-CoA | cytosol | 1.1.1.35 | gnl_DSMZ_unitig_0_quiver_consensus_41105_43258 | -
rxn07727 | Acetyl-CoA + (4Z,7Z,10Z,13Z,16Z,19Z)-Docosahexaenoyl-CoA ⇌ CoA + (6Z,9Z,12Z,15Z,18Z,21Z)-3-Oxotetracosahexa-6,9,12,15,18,21-enoyl-CoA | cytosol | 2.3.1.9, 2.3.1.16 | gnl_DSMZ_unitig_0_quiver_consensus_1456255_1457514 or gnl_DSMZ_unitig_0_quiver_consensus_2229361_2230407 | -
rxn07743 | Acetyl-CoA + (4Z,7Z,10Z,13Z,16Z)-Docosapentaenoyl-CoA ⇌ CoA + (6Z,9Z,12Z,15Z,18Z)-3-Oxotetracosapenta-6,9,12,15,18-enoyl-CoA | cytosol | 2.3.1.9, 2.3.1.16 | gnl_DSMZ_unitig_0_quiver_consensus_1456255_1457514 or gnl_DSMZ_unitig_0_quiver_consensus_2229361_2230407 | -
7-methyl-3-oxo-6-octenoyl-CoA:acetyl-CoA C-acyltransferase | CoA + 7-Methyl-3-oxo-6-octenoyl-CoA ⇌ Acetyl-CoA + 5-Methylhex-4-enoyl-CoA | cytosol | 2.3.1.9, 2.3.1.16 | gnl_DSMZ_unitig_0_quiver_consensus_1456255_1457514 or gnl_DSMZ_unitig_0_quiver_consensus_2229361_2230407 | -
3-methylcrotonyl-CoA:acetyl-CoA C-acyltransferase | CoA + 5-Methyl-3-oxo-4-hexenoyl-CoA ⇌ H+ + Acetyl-CoA + Dimethylacryloyl-CoA | cytosol | 2.3.1.9, 2.3.1.16 | gnl_DSMZ_unitig_0_quiver_consensus_1456255_1457514 or gnl_DSMZ_unitig_0_quiver_consensus_2229361_2230407 | -
3-Hydroxyisopentyl-CoA hydro-lyase | 3-Hydroxyisovaleryl-CoA ⇌ H2O + H+ + Dimethylacryloyl-CoA | cytosol | 4.2.1.17 | gnl_DSMZ_unitig_0_quiver_consensus_41105_43258 | -
Butanoyl-CoA:oxygen 2-oxidoreductase | Crotonyl-CoA + FADH2 → H+ + FAD + Butyryl-CoA | cytosol | 1.3.8.1 | gnl_DSMZ_unitig_0_quiver_consensus_2806884_2808752 | -
Butanoate:CoA ligase (AMP-forming) | ATP + CoA + Butyrate → PPi + H+ + AMP + Butyryl-CoA | cytosol | 6.2.1.3 | gnl_DSMZ_unitig_0_quiver_consensus_1199479_1197977 or gnl_DSMZ_unitig_0_quiver_consensus_1282971_1281625 or gnl_DSMZ_unitig_0_quiver_consensus_502272_503708 or gnl_DSMZ_unitig_0_quiver_consensus_905766_904294 | -
(S)-3-Hydroxybutanoyl-CoA:NAD+ oxidoreductase | NAD + (S)-3-Hydroxybutyryl-CoA ⇌ H+ + NADH + Acetoacetyl-CoA | cytosol | 1.1.1.35 | gnl_DSMZ_unitig_0_quiver_consensus_41105_43258 | -
2-Methylpropanoyl-CoA:oxygen 2,3-oxidoreductase | O2 + 2 Isobutyryl-CoA → 2 H2O + 2 Methacrylyl-CoA | cytosol | 1.3.8.1 | gnl_DSMZ_unitig_0_quiver_consensus_2806884_2808752 | -
(S)-3-Hydroxyisobutyryl-CoA hydro-lyase | H2O + Methacrylyl-CoA ⇌ (S)-3-Hydroxyisobutyryl-CoA | cytosol | 4.2.1.17 | gnl_DSMZ_unitig_0_quiver_consensus_41105_43258 | -
Enoyl-CoA hydratase | H2O + H+ + Methacrylyl-CoA ⇌ 3-Hydroxyisobutyryl-CoA | cytosol | 4.2.1.17 | gnl_DSMZ_unitig_0_quiver_consensus_41105_43258 | -
3-Hydroxypropionyl-CoA hydro-lyase | 3-Hydroxypropanoyl-CoA ⇌ H2O + Acrylyl-CoA | cytosol | 4.2.1.17 | gnl_DSMZ_unitig_0_quiver_consensus_41105_43258 or gnl_DSMZ_unitig_0_quiver_consensus_695741_694884 | -
(S)-3-Hydroxydodecanoyl-CoA hydro-lyase | (S)-3-Hydroxydodecanoyl-CoA ⇌ H2O + (2E)-Dodecenoyl-CoA | cytosol | 4.2.1.17 | gnl_DSMZ_unitig_0_quiver_consensus_41105_43258 | -
(2S,3S)-3-Hydroxy-2-methylbutanoyl-CoA hydro-liase | 2-methyl-3-hydroxy-butyryl-CoA ⇌ H2O + Tiglyl-CoA | cytosol | 4.2.1.17 | gnl_DSMZ_unitig_0_quiver_consensus_41105_43258 | -
2-methyl-branched-chain-acyl-CoA:NAD+ 2-oxidoreductase | H+ + NADH + Tiglyl-CoA → NAD + 2-Methylbutyryl-CoA | cytosol | 1.3.8.5, 1.3.1.52 | gnl_DSMZ_unitig_0_quiver_consensus_2304196_2303030 or gnl_DSMZ_unitig_0_quiver_consensus_2328961_2327789 or gnl_DSMZ_unitig_0_quiver_consensus_2608946_2607795 or gnl_DSMZ_unitig_0_quiver_consensus_334704_333613 or gnl_DSMZ_unitig_0_quiver_consensus_690165_691319 | -
(S)-2-methylbutanoyl-CoA:oxygen 2,3-oxidoreductase | O2 + 2 2-Methylbutyryl-CoA → 2 H2O + 2 Tiglyl-CoA | cytosol | 1.3.8.1 | gnl_DSMZ_unitig_0_quiver_consensus_2806884_2808752 | -
Enoyl-CoA-hydratase-1 | H2O + H+ + Tiglyl-CoA ⇌ 3-Hydroxy-2-methyl-butyryl-CoA | cytosol | 4.2.1.17 | gnl_DSMZ_unitig_0_quiver_consensus_41105_43258 | -
(S)-3-Hydroxyhexadecanoyl-CoA hydro-lyase | (S)-3-Hydroxyhexadecanoyl-CoA ⇌ H2O + (2E)-Hexadecenoyl-CoA | cytosol | 4.2.1.17 | gnl_DSMZ_unitig_0_quiver_consensus_41105_43258 | -
(S)-Hydroxydecanoyl-CoA hydro-lyase | (S)-Hydroxydecanoyl-CoA ⇌ H2O + (2E)-Decenoyl-CoA | cytosol | 4.2.1.17 | gnl_DSMZ_unitig_0_quiver_consensus_41105_43258 | -
(S)-Hydroxyoctanoyl-CoA hydro-lyase | (S)-Hydroxyoctanoyl-CoA ⇌ H2O + (2E)-Octenoyl-CoA | cytosol | 4.2.1.17 | gnl_DSMZ_unitig_0_quiver_consensus_41105_43258 | -
(S)-Hydroxyhexanoyl-CoA hydro-lyase | (S)-Hydroxyhexanoyl-CoA ⇌ H2O + (2E)-Hexenoyl-CoA | cytosol | 4.2.1.17 | gnl_DSMZ_unitig_0_quiver_consensus_41105_43258 | -
Hexanoyl-CoA:(acceptor) 2,3-oxidoreductase | H+ + FAD + Hexanoyl-CoA ⇌ FADH2 + (2E)-Hexenoyl-CoA | cytosol | 1.3.8.8 | gnl_DSMZ_unitig_0_quiver_consensus_2806884_2808752 | -
3alpha,7alpha,24-trihydroxy-5beta-cholestanoyl-CoA:NAD+ oxidoreductase | NAD + 3alpha,7alpha,24-Trihydroxy-5beta-cholestanoyl-CoA ⇌ H+ + NADH + 3alpha,7alpha-Dihydroxy-5beta-24-oxocholestanoyl-CoA | cytosol | 1.1.1.35 | gnl_DSMZ_unitig_0_quiver_consensus_41105_43258 | -
acetyl-CoA C-acyltransferase, putative / 3-ketoacyl-CoA thiolase, putative | CoA + 3alpha,7alpha-Dihydroxy-5beta-24-oxocholestanoyl-CoA → Propionyl-CoA + Chenodeoxyglycocholoyl-CoA | cytosol | 2.3.1.9, 2.3.1.16 | gnl_DSMZ_unitig_0_quiver_consensus_1456255_1457514 or gnl_DSMZ_unitig_0_quiver_consensus_2229361_2230407 | -
3alpha,7alpha,12alpha,24-tetrahydroxy-5beta-cholestanoyl-CoA:NAD+ oxidoreductase | NAD + 3alpha,7alpha,12alpha,24-Tetrahydroxy-5beta-cholestanoyl-CoA ⇌ H+ + NADH + 3alpha,7alpha,12alpha-Trihydroxy-5beta-24-oxocholestanoyl-CoA | cytosol | 1.1.1.35 | gnl_DSMZ_unitig_0_quiver_consensus_41105_43258 | -
3alpha,7alpha,12alpha,24-tetrahydroxy-5beta-cholestanoyl-CoA:NAD+ oxidoreductase | NAD + (24R,25R)-3alpha,7alpha,12alpha,24-Tetrahydroxy-5beta-cholestan-26- oyl-CoA ⇌ H+ + NADH + 3alpha,7alpha,12alpha-Trihydroxy-5beta-24-oxocholestanoyl-CoA | cytosol | 1.1.1.35 | gnl_DSMZ_unitig_0_quiver_consensus_41105_43258 | -
(3S)-3-Hydroxyacyl-CoA:NAD+ oxidoreductase | NAD + (Hydroxymethylphenyl)succinyl-CoA ⇌ H+ + NADH + Benzoylsuccinyl-CoA | cytosol | 1.1.1.35 | gnl_DSMZ_unitig_0_quiver_consensus_41105_43258 | -
cis-2-Methyl-5-isopropylhexa-2,5-dienoyl-CoA hydro-lyase | H2O + cis-2-Methyl-5-isopropylhexa-2,5-dienoyl-CoA ⇌ 3-Hydroxy-2,6-dimethyl-5-methylene-heptanoyl-CoA | cytosol | 4.2.1.17 | gnl_DSMZ_unitig_0_quiver_consensus_41105_43258 | -
trans-2-Methyl-5-isopropylhexa-2,5-dienoyl-CoA hydro-lyase | H2O + trans-2-Methyl-5-isopropylhexa-2,5-dienoyl-CoA ⇌ 3-Hydroxy-2,6-dimethyl-5-methylene-heptanoyl-CoA | cytosol | 4.2.1.17 | gnl_DSMZ_unitig_0_quiver_consensus_41105_43258 | -
(S)-3-hydroxyacyl-CoA:NAD+ oxidoreductase | H+ + NADH + 3-Oxoadipyl-CoA → NAD + (3S)-3-Hydroxyadipyl-CoA | cytosol | 1.1.1.35 | gnl_DSMZ_unitig_0_quiver_consensus_41105_43258 | -
(3S)-3-hydroxyacyl-CoA hydro-lyase | H2O + 5-Carboxy-2-pentenoyl-CoA ⇌ H+ + (3S)-3-Hydroxyadipyl-CoA | cytosol | 4.2.1.17 | gnl_DSMZ_unitig_0_quiver_consensus_41105_43258 | -
(3S)-3-Hydroxyacyl-CoA hydro-lyase | (S)-3-Hydroxyacyl-CoA ⇌ H2O + trans-2-Enoyl-CoA | cytosol | 4.2.1.17 | gnl_DSMZ_unitig_0_quiver_consensus_41105_43258 | -
(3R)-3-Hydroxyacyl-CoA hydro-lyase | (R)-3-Hydroxyacyl-CoA ⇌ H2O + cis-2,3-Dehydroacyl-CoA | cytosol | 4.2.1.17 | gnl_DSMZ_unitig_0_quiver_consensus_41105_43258 | -
rxn07679 | 3-Hydroxy-OPC8-CoA ⇌ H2O + trans-2-Enoyl-OPC8-CoA | cytosol | 4.2.1.17 | gnl_DSMZ_unitig_0_quiver_consensus_41105_43258 | -
rxn07683 | 3-Hydroxy-OPC6-CoA ⇌ H2O + trans-2-Enoyl-OPC6-CoA | cytosol | 4.2.1.17 | gnl_DSMZ_unitig_0_quiver_consensus_41105_43258 | -
rxn07687 | 3-Hydroxy-OPC4-CoA ⇌ H2O + trans-2-Enoyl-OPC4-CoA | cytosol | 4.2.1.17 | gnl_DSMZ_unitig_0_quiver_consensus_41105_43258 | -
3-hydroxy-5-methylhex-4-enoyl-CoA hydro-lyase | H2O + (2E)-5-Methylhexa-2,4-dienoyl-CoA ⇌ 3-Hydroxy-5-methylhex-4-enoyl-CoA | cytosol | 4.2.1.17 | gnl_DSMZ_unitig_0_quiver_consensus_41105_43258 | -
3-hydroxy-5-methylhex-4-enoyl-CoA:NAD+ oxidoreductase | NAD + 3-Hydroxy-5-methylhex-4-enoyl-CoA ⇌ H+ + NADH + 5-Methyl-3-oxo-4-hexenoyl-CoA | cytosol | 1.1.1.35 | gnl_DSMZ_unitig_0_quiver_consensus_41105_43258 | -
3-hydroxyacyl-CoA dehydratase (3-hydroxyoctadecanoyl-CoA) | (S)-3-Hydroxyoctadecanoyl-CoA ⇌ H2O + (2E)-Octadecenoyl-CoA | cytosol | 4.2.1.17 | gnl_DSMZ_unitig_0_quiver_consensus_41105_43258 | -
3-hydroxyacyl-CoA dehydrogenase (3-oxooctadecanoyl-CoA) | NAD + (S)-3-Hydroxyoctadecanoyl-CoA → H+ + NADH + 3-Oxostearoyl-CoA | cytosol | 1.1.1.35 | gnl_DSMZ_unitig_0_quiver_consensus_41105_43258 | -
3-ketoacyl-CoA thiolase | CoA + 3-Oxostearoyl-CoA → H+ + Acetyl-CoA + Palmitoyl-CoA | cytosol | 2.3.1.9, 2.3.1.16 | gnl_DSMZ_unitig_0_quiver_consensus_1456255_1457514 or gnl_DSMZ_unitig_0_quiver_consensus_2229361_2230407 | -
3-Hydroxy-2-methylpropanoate:NAD+ oxidoreductase | NAD + (2R)-3-hydroxy-2-methylpropanoate ⇌ H+ + NADH + (2S)-2-methyl-3-oxopropanoate | cytosol | 1.1.1.35 | gnl_DSMZ_unitig_0_quiver_consensus_41105_43258 | -

Genes: gnl_DSMZ_unitig_0_quiver_consensus_1456255_1457514, gnl_DSMZ_unitig_0_quiver_consensus_2229361_2230407, gnl_DSMZ_unitig_0_quiver_consensus_2806884_2808752, gnl_DSMZ_unitig_0_quiver_consensus_1199479_1197977, gnl_DSMZ_unitig_0_quiver_consensus_1282971_1281625, gnl_DSMZ_unitig_0_quiver_consensus_502272_503708, gnl_DSMZ_unitig_0_quiver_consensus_905766_904294, gnl_DSMZ_unitig_0_quiver_consensus_41105_43258, gnl_DSMZ_unitig_0_quiver_consensus_695741_694884, gnl_DSMZ_unitig_0_quiver_consensus_2304196_2303030, gnl_DSMZ_unitig_0_quiver_consensus_2328961_2327789, gnl_DSMZ_unitig_0_quiver_consensus_2608946_2607795, gnl_DSMZ_unitig_0_quiver_consensus_334704_333613, gnl_DSMZ_unitig_0_quiver_consensus_690165_691319

Subsystem: valproate beta-oxidation